One subsystem of NT5001 (franciscozorrilla/melanie_screen_GEMs), a genome-scale metabolic model of an organism or community that the file does not name: 87 reactions and 80 genes.
The model file names no subsystems; reactions are grouped by the subsystem or pathway that their identifiers have in BiGG, VMH, KEGG or MetaCyc, so a group may be only a fragment of its pathway.

1. 2 Phosphoglycolate transport inout via proton symport
   H+ [extracellular space] + 2-Phosphoglycolate [extracellular space] <-> 2-Phosphoglycolate [cytosol] + H+ [cytosol]

2. 3  AMP transport inout via proton symport
   3'-AMP [extracellular space] + H+ [extracellular space] <-> H+ [cytosol] + 3'-AMP [cytosol]

3. 3  CMP transport in via proton symport
   3'-cmp [extracellular space] + H+ [extracellular space] <-> H+ [cytosol] + 3'-cmp [cytosol]

4. Guanosine 3  phsophate transport inout via proton symport
   3'-GMP [extracellular space] + H+ [extracellular space] <-> H+ [cytosol] + 3'-GMP [cytosol]

5. 3  UMP transport in via proton symport
   3'-UMP [extracellular space] + H+ [extracellular space] <-> H+ [cytosol] + 3'-UMP [cytosol]

6. 5 Methylthio D ribose transport inout via proton symport
   5-Methylthio-D-ribose [extracellular space] + H+ [extracellular space] <-> 5-Methylthio-D-ribose [cytosol] + H+ [cytosol]

7. Adenosine transport in via proton symport
   Adenosine [extracellular space] + H+ [extracellular space] -> Adenosine [cytosol] + H+ [cytosol]
   Genes: NZ_AP025240_1_3597

8. L-alanine transport via ABC system
   ATP [cytosol] + H2O [cytosol] + L-Alanine [extracellular space] -> ADP [cytosol] + L-Alanine [cytosol] + H+ [cytosol] + Phosphate [cytosol]
   Genes: NZ_AP025240_1_308

9. L-arabinose transport via proton symport
   L-Arabinose [extracellular space] + H+ [extracellular space] <-> L-Arabinose [cytosol] + H+ [cytosol]

10. L-aspartate transport via ABC system, EC 3.6.3.21
   ATP [cytosol] + H2O [cytosol] + L-Aspartate [extracellular space] -> ADP [cytosol] + L-Aspartate [cytosol] + H+ [cytosol] + Phosphate [cytosol]
   Genes: NZ_AP025240_1_3825

11. Calcium efflux  via ABC system, EC 3.6.3, 3.6.3.8
   ATP [cytosol] + Calcium [cytosol] + H2O [cytosol] -> ADP [cytosol] + H+ [cytosol] + Phosphate [cytosol] + Calcium [extracellular space]
   Genes: NZ_AP025240_1_1408

12. Cadmium transport out via ABC system, EC 3.6.3.46
   ATP [cytosol] + Cadmium [cytosol] + H2O [cytosol] -> ADP [cytosol] + H+ [cytosol] + Phosphate [cytosol] + Cadmium [extracellular space]
   Genes: NZ_AP025240_1_2476

13. Choline transport via ABC system
   ATP [cytosol] + H2O [cytosol] + Choline [extracellular space] -> ADP [cytosol] + Choline [cytosol] + H+ [cytosol] + Phosphate [cytosol]
   Genes: NZ_AP025240_1_2503 or NZ_AP025240_1_3613

14. Choline sulfate transport in via ABC system
   ATP [cytosol] + H2O [cytosol] + Choline sulfate [extracellular space] -> ADP [cytosol] + H+ [cytosol] + Phosphate [cytosol] + Choline sulfate [cytosol]
   Genes: NZ_AP025240_1_2503

15. Chromate transport out via proton antiport
   H+ [extracellular space] + Chromate [cytosol] -> H+ [cytosol] + Chromate [extracellular space]
   Genes: NZ_AP025240_1_94

16. Copper export via ATPase, EC 3.6.3.4
   ATP [cytosol] + Cu2+ [cytosol] + H2O [cytosol] -> ADP [cytosol] + H+ [cytosol] + Phosphate [cytosol] + Cu2+ [extracellular space]
   Genes: NZ_AP025240_1_3154

17. Cys Gly transport in via symport
   Cys-Gly [extracellular space] + H+ [extracellular space] -> Cys-Gly [cytosol] + H+ [cytosol]

18. Cytidine transport in via proton symport
   Cytidine [extracellular space] + H+ [extracellular space] -> Cytidine [cytosol] + H+ [cytosol]
   Genes: NZ_AP025240_1_3597

19. D-alanine transport via proton symport
   D-Alanine [extracellular space] + H+ [extracellular space] <-> D-Alanine [cytosol] + H+ [cytosol]
   Genes: NZ_AP025240_1_2081

20. Dodecanoate transport via proton symport
   Dodecanoate (n-C12:0) [periplasm] + H+ [periplasm] -> Dodecanoate (n-C12:0) [cytosol] + H+ [cytosol]

21. Iron (II) transport via ABC system
   ATP [cytosol] + H2O [cytosol] + Fe2+ [extracellular space] -> ADP [cytosol] + Fe2+ [cytosol] + H+ [cytosol] + Phosphate [cytosol]
   Genes: NZ_AP025240_1_2503 or NZ_AP025240_1_2820 or NZ_AP025240_1_4103 or NZ_AP025240_1_503

22. Iron (III) transport via ABC system, EC 3.6.3.30
   ATP [cytosol] + H2O [cytosol] + Fe3+ [extracellular space] -> ADP [cytosol] + Fe3+ [cytosol] + H+ [cytosol] + Phosphate [cytosol]
   Genes: NZ_AP025240_1_2788 or NZ_AP025240_1_3219 or NZ_AP025240_1_3394 or NZ_AP025240_1_4103 or (NZ_AP025240_1_2788 and NZ_AP025240_1_3219) or (NZ_AP025240_1_3219 and NZ_AP025240_1_3394)

23. Iron  III  dicitrate transport via ABC system
   ATP [cytosol] + H2O [cytosol] + 2 Citrate [extracellular space] + Fe3+ [extracellular space] -> ADP [cytosol] + 2 Citrate [cytosol] + Fe3+ [cytosol] + H+ [cytosol] + Phosphate [cytosol]
   Genes: NZ_AP025240_1_2788

24. Folate transport via proton simport
   H+ [extracellular space] + Folate [extracellular space] <-> H+ [cytosol] + Folate [cytosol]

25. D galactose transport in via proton symport
   D-Galactose [extracellular space] + H+ [extracellular space] -> D-Galactose [cytosol] + H+ [cytosol]
   Genes: NZ_AP025240_1_2600

26. Galactitol transport via PEP:Pyr PTS
   Phosphoenolpyruvate [cytosol] + Galactitol [extracellular space] -> Galactitol 1-phosphate [cytosol] + Pyruvate [cytosol]
   Genes: NZ_AP025240_1_1782

27. D-galacturonate transport via proton symport, reversible
   D-Galacturonate [extracellular space] + H+ [extracellular space] <-> D-Galacturonate [cytosol] + H+ [cytosol]
   Genes: NZ_AP025240_1_1780

28. D-glucuronate transport via proton symport, reversible
   D-Glucuronate [extracellular space] + H+ [extracellular space] <-> D-Glucuronate [cytosol] + H+ [cytosol]
   Genes: NZ_AP025240_1_1780

29. L-glutamine transport via ABC system, EC 3.6.3.21
   ATP [cytosol] + H2O [cytosol] + L-Glutamine [extracellular space] -> ADP [cytosol] + L-Glutamine [cytosol] + H+ [cytosol] + Phosphate [cytosol]
   Genes: NZ_AP025240_1_195 or NZ_AP025240_1_205 or NZ_AP025240_1_3593 or NZ_AP025240_1_501

30. L-glutamate transport via ABC system, EC 3.6.3.21
   ATP [cytosol] + H2O [cytosol] + L-Glutamate [extracellular space] -> ADP [cytosol] + L-Glutamate [cytosol] + H+ [cytosol] + Phosphate [cytosol]
   Genes: NZ_AP025240_1_195 or NZ_AP025240_1_3825

31. Glucan transport via ATP transporter
   ATP [cytosol] + H2O [cytosol] + Beta-1,3/1,4-glucan (Barley, n=6, Glc beta1->3,4 Glc) [extracellular space] -> ADP [cytosol] + H+ [cytosol] + Phosphate [cytosol] + Beta-1,3/1,4-glucan (Barley, n=6, Glc beta1->3,4 Glc) [cytosol]

32. Glucan transport via ATP transporter
   ATP [cytosol] + H2O [cytosol] + Beta-1,3/1,4-glucan (Barley, n=4, Glc beta1->3,4 Glc) [extracellular space] -> ADP [cytosol] + H+ [cytosol] + Phosphate [cytosol] + Beta-1,3/1,4-glucan (Barley, n=4, Glc beta1->3,4 Glc) [cytosol]

33. Glycine betaine transport via ABC system
   ATP [cytosol] + H2O [cytosol] + Glycine betaine [extracellular space] -> ADP [cytosol] + Glycine betaine [cytosol] + H+ [cytosol] + Phosphate [cytosol]
   Genes: NZ_AP025240_1_2503 or NZ_AP025240_1_3613 or (NZ_AP025240_1_3347 and NZ_AP025240_1_3348) or (NZ_AP025240_1_3347 and NZ_AP025240_1_3349)

34. Glycine betaine transport via proton symport, reversible
   Glycine betaine [extracellular space] + H+ [extracellular space] <-> Glycine betaine [cytosol] + H+ [cytosol]
   Genes: NZ_AP025240_1_3487

35. Hexadecanoate transport via proton symport
   H+ [periplasm] + Hexadecanoate (n-C16:0) [periplasm] -> H+ [cytosol] + Hexadecanoate (n-C16:0) [cytosol]
   Genes: NZ_AP025240_1_1601

36. L-histidine transport via ABC system, EC 3.6.3.21
   ATP [cytosol] + H2O [cytosol] + L-Histidine [extracellular space] -> ADP [cytosol] + H+ [cytosol] + L-Histidine [cytosol] + Phosphate [cytosol]
   Genes: NZ_AP025240_1_2306

37. L-isoleucine transport via ABC system
   ATP [cytosol] + H2O [cytosol] + L-Isoleucine [extracellular space] -> ADP [cytosol] + H+ [cytosol] + L-Isoleucine [cytosol] + Phosphate [cytosol]
   Genes: NZ_AP025240_1_308

38. Inosine transport in via proton symport
   H+ [extracellular space] + Inosine [extracellular space] -> H+ [cytosol] + Inosine [cytosol]
   Genes: NZ_AP025240_1_3597

39. Potassium ABC transporter, EC 3.6.3.12
   ATP [cytosol] + H2O [cytosol] + Potassium [extracellular space] -> ADP [cytosol] + H+ [cytosol] + Potassium [cytosol] + Phosphate [cytosol]
   Genes: NZ_AP025240_1_3343 or (NZ_AP025240_1_3342 and NZ_AP025240_1_3343 and NZ_AP025240_1_3344)

40. Potassium transport via uniport (facilitated diffusion)
   Potassium [extracellular space] -> Potassium [cytosol]
   Genes: NZ_AP025240_1_812

41. L-leucine transport via ABC system
   ATP [cytosol] + H2O [cytosol] + L-Leucine [extracellular space] -> ADP [cytosol] + H+ [cytosol] + L-Leucine [cytosol] + Phosphate [cytosol]
   Genes: NZ_AP025240_1_308

42. Laminoribiose transport via ABC-transporter
   ATP [cytosol] + H2O [cytosol] + Laminaribiose [extracellular space] -> ADP [cytosol] + H+ [cytosol] + Phosphate [cytosol] + Laminaribiose [cytosol]

43. Malate HNa lactate antiporter
   L-Lactate [cytosol] + Sodium [cytosol] + 2 H+ [extracellular space] + L-Malate [extracellular space] -> 2 H+ [cytosol] + L-Malate [cytosol] + L-Lactate [extracellular space] + Sodium [extracellular space]
   Genes: NZ_AP025240_1_3301

44. Malate transport via diffusion (periplasm to cytosol)
   H+ [periplasm] + L-Malate [periplasm] <-> H+ [cytosol] + L-Malate [cytosol]

45. Maltose transport via ABC system, EC 3.6.3.19
   ATP [cytosol] + H2O [cytosol] + Maltose [extracellular space] -> ADP [cytosol] + H+ [cytosol] + Maltose [cytosol] + Phosphate [cytosol]
   Genes: NZ_AP025240_1_2016

46. Maltohexaose transport via ABC system
   ATP [cytosol] + H2O [cytosol] + Maltohexaose [extracellular space] -> ADP [cytosol] + H+ [cytosol] + Maltohexaose [cytosol] + Phosphate [cytosol]
   Genes: NZ_AP025240_1_2016

47. Maltotriose transport via ABC system, EC 3.6.3
   ATP [cytosol] + H2O [cytosol] + Maltotriose [extracellular space] -> ADP [cytosol] + H+ [cytosol] + Maltotriose [cytosol] + Phosphate [cytosol]
   Genes: NZ_AP025240_1_2016

48. Mannotetraose transport via ABC transporter
   ATP [cytosol] + H2O [cytosol] + Mannotetraose [extracellular space] -> ADP [cytosol] + H+ [cytosol] + Phosphate [cytosol] + Mannotetraose [cytosol]

49. L-methionine transport via ABC system
   ATP [cytosol] + H2O [cytosol] + L-Methionine [extracellular space] -> ADP [cytosol] + H+ [cytosol] + L-Methionine [cytosol] + Phosphate [cytosol]
   Genes: NZ_AP025240_1_3176 or NZ_AP025240_1_3825 or NZ_AP025240_1_501

50. Magnesium transport via ABC system, EC 3.6.3.2
   ATP [cytosol] + H2O [cytosol] + Magnesium [extracellular space] -> ADP [cytosol] + H+ [cytosol] + Magnesium [cytosol] + Phosphate [cytosol]
   Genes: NZ_AP025240_1_955

51. Magnesium transport in/out via permease (no H+)
   Magnesium [extracellular space] -> Magnesium [cytosol]
   Genes: NZ_AP025240_1_1911 or NZ_AP025240_1_2705

52. Manganese transport via ABC system, EC 3.6.3.35
   ATP [cytosol] + H2O [cytosol] + Mn2+ [extracellular space] -> ADP [cytosol] + H+ [cytosol] + Mn2+ [cytosol] + Phosphate [cytosol]
   Genes: NZ_AP025240_1_2788 or (NZ_AP025240_1_1203 and NZ_AP025240_1_1204 and NZ_AP025240_1_1869)

53. Manganese transport in via proton symport
   H+ [extracellular space] + Mn2+ [extracellular space] -> H+ [cytosol] + Mn2+ [cytosol]
   Genes: NZ_AP025240_1_2746

54. NADH: quinone oxidoreductas, NQR-type
   4 H+ [cytosol] + Sodium [cytosol] + NADH [cytosol] + Ubiquinone-8 [cytosol] -> NAD+ [cytosol] + Ubiquinol-8 [cytosol] + 3 H+ [periplasm] + Sodium [periplasm]
   Genes: NZ_AP025240_1_3308 and NZ_AP025240_1_3309 and NZ_AP025240_1_3311 and NZ_AP025240_1_3312 and NZ_AP025240_1_3313

55. Active co2 transporter facilitator (periplasm)
   3 H+ [cytosol] + H2O [cytosol] + NADPH [cytosol] + CO2 [periplasm] + Plastoquinone [periplasm] -> Bicarbonate [cytosol] + NADP+ [cytosol] + 3 H+ [periplasm] + Plastoquinol [periplasm]
   Genes: NZ_AP025240_1_1733 and NZ_AP025240_1_1736 and NZ_AP025240_1_1739 and NZ_AP025240_1_1741 and NZ_AP025240_1_1742

56. Ammonia ireversible transport (periplasm)
   H+ [periplasm] + Ammonium [periplasm] -> H+ [cytosol] + Ammonium [cytosol]
   Genes: NZ_AP025240_1_3977

57. Nickel transport via ABC system, EC 3.6.3.24
   ATP [cytosol] + H2O [cytosol] + Nickel [extracellular space] -> ADP [cytosol] + H+ [cytosol] + Nickel [cytosol] + Phosphate [cytosol]
   Genes: NZ_AP025240_1_1589 or NZ_AP025240_1_195

58. Pdima translocase
   Phthiocerol dimycocerosate A (Mtb) [cytosol] -> Phthiocerol dimycocerosate A (Mtb) [extracellular space]

59. Phosphate transport via ABC system, EC 3.6.3.27
   ATP [cytosol] + H2O [cytosol] + Phosphate [extracellular space] -> ADP [cytosol] + H+ [cytosol] + 2 Phosphate [cytosol]
   Genes: NZ_AP025240_1_3909 or (NZ_AP025240_1_3909 and NZ_AP025240_1_3910 and NZ_AP025240_1_3911 and NZ_AP025240_1_3912)

60. Phosphate transport in/out via three Na+ symporter
   3 Sodium [extracellular space] + Phosphate [extracellular space] -> 3 Sodium [cytosol] + Phosphate [cytosol]
   Genes: NZ_AP025240_1_1556

61. L-proline transport via ABC system
   ATP [cytosol] + H2O [cytosol] + L-Proline [extracellular space] -> ADP [cytosol] + H+ [cytosol] + Phosphate [cytosol] + L-Proline [cytosol]
   Genes: NZ_AP025240_1_2788 or NZ_AP025240_1_3348 or NZ_AP025240_1_3613 or (NZ_AP025240_1_3347 and NZ_AP025240_1_3349)

62. Putrescine transport via ABC system, EC 3.6.3.31
   ATP [cytosol] + H2O [cytosol] + Putrescine [extracellular space] -> ADP [cytosol] + H+ [cytosol] + Phosphate [cytosol] + Putrescine [cytosol]
   Genes: NZ_AP025240_1_3522 or (NZ_AP025240_1_3521 and NZ_AP025240_1_3522) or (NZ_AP025240_1_3521 and NZ_AP025240_1_3593)

63. Agmatine/putrescine antiporter (periplasm)
   Putrescine [cytosol] + Agmatine [periplasm] <-> Agmatine [cytosol] + Putrescine [periplasm]

64. Raffinose transport in via proton symport
   H+ [extracellular space] + Raffinose [extracellular space] -> H+ [cytosol] + Raffinose [cytosol]

65. Ferredoxin:NAD oxidoreductase ( 2 protons traslocation)
   3 H+ [cytosol] + NAD+ [cytosol] + Ferredoxin (reduced form 4:2) [cytosol] -> NADH [cytosol] + 2 H+ [extracellular space] + Ferredoxin (oxidized form 4:2) [cytosol]
   Genes: NZ_AP025240_1_3853 and NZ_AP025240_1_3854 and NZ_AP025240_1_3855 and NZ_AP025240_1_3856 and NZ_AP025240_1_3857 and NZ_AP025240_1_3858

66. Sulfate transport in via proton symport
   H+ [extracellular space] + Sulfate [extracellular space] -> H+ [cytosol] + Sulfate [cytosol]
   Genes: NZ_AP025240_1_1240

67. Spermidine transport via ABC system, EC 3.6.3.31
   ATP [cytosol] + H2O [cytosol] + Spermidine [extracellular space] -> ADP [cytosol] + H+ [cytosol] + Phosphate [cytosol] + Spermidine [cytosol]
   Genes: NZ_AP025240_1_3522 or (NZ_AP025240_1_3521 and NZ_AP025240_1_3522) or (NZ_AP025240_1_3521 and NZ_AP025240_1_3593) or (NZ_AP025240_1_3520 and NZ_AP025240_1_3521 and NZ_AP025240_1_3522 and NZ_AP025240_1_3523)

68. Sulfur diffusion
   Sulfur [extracellular space] <-> Sulfur [cytosol]
   Genes: none (spontaneous)

69. Sulfate transport via ABC system, EC 3.6.3.25
   ATP [cytosol] + H2O [cytosol] + Sulfate [extracellular space] -> ADP [cytosol] + H+ [cytosol] + Phosphate [cytosol] + Sulfate [cytosol]
   Genes: NZ_AP025240_1_2016 or NZ_AP025240_1_2788

70. Thymidine transport in via proton symport
   H+ [extracellular space] + Thymidine [extracellular space] -> H+ [cytosol] + Thymidine [cytosol]
   Genes: NZ_AP025240_1_3597

71. Thymine transport inout via proton symport
   H+ [extracellular space] + Thymine [extracellular space] <-> H+ [cytosol] + Thymine [cytosol]

72. Thiosulfate transport via ABC system, EC 3.6.3.25
   ATP [cytosol] + H2O [cytosol] + Thiosulfate [extracellular space] -> ADP [cytosol] + H+ [cytosol] + Phosphate [cytosol] + Thiosulfate [cytosol]
   Genes: NZ_AP025240_1_2016 or NZ_AP025240_1_2788

73. Tetradecanoate transport via proton symport
   H+ [periplasm] + Tetradecanoate (n-C14:0) [periplasm] -> H+ [cytosol] + Tetradecanoate (n-C14:0) [cytosol]

74. L-valine transport via ABC system
   ATP [cytosol] + H2O [cytosol] + L-Valine [extracellular space] -> ADP [cytosol] + H+ [cytosol] + Phosphate [cytosol] + L-Valine [cytosol]
   Genes: NZ_AP025240_1_308

75. Xanthine transport in via proton symport
   H+ [extracellular space] + Xanthine [extracellular space] -> H+ [cytosol] + Xanthine [cytosol]
   Genes: NZ_AP025240_1_2523

76. Xylotriose ABC transport
   ATP [cytosol] + H2O [cytosol] + Xylotriose [extracellular space] -> ADP [cytosol] + H+ [cytosol] + Phosphate [cytosol] + Xylotriose [cytosol]

77. D-xylose transport via ABC system
   ATP [cytosol] + H2O [cytosol] + D-Xylose [extracellular space] -> ADP [cytosol] + H+ [cytosol] + Phosphate [cytosol] + D-Xylose [cytosol]
   Genes: NZ_AP025240_1_308

78. Oligo-xylan ABC transport
   ATP [cytosol] + H2O [cytosol] + Xylan (4 backbone units, 1 glcur side chain) [extracellular space] -> ADP [cytosol] + H+ [cytosol] + Phosphate [cytosol] + Xylan (4 backbone units, 1 glcur side chain) [cytosol]

79. Xylobiose ABC transport
   ATP [cytosol] + H2O [cytosol] + Xylobiose [extracellular space] -> ADP [cytosol] + H+ [cytosol] + Phosphate [cytosol] + Xylobiose [cytosol]

80. D-xylose transport in via proton symport
   H+ [extracellular space] + D-Xylose [extracellular space] -> H+ [cytosol] + D-Xylose [cytosol]
   Genes: NZ_AP025240_1_4027

81. Zinc transport via ABC system, EC 3.6.3.5
   ATP [cytosol] + H2O [cytosol] + Zinc [extracellular space] -> ADP [cytosol] + H+ [cytosol] + Phosphate [cytosol] + Zinc [cytosol]
   Genes: NZ_AP025240_1_2788 or (NZ_AP025240_1_1203 and NZ_AP025240_1_1204 and NZ_AP025240_1_1869)

82. Acetoin transport via ABC system
   ATP [cytosol] + H2O [cytosol] + R Acetoin [extracellular space] -> ADP [cytosol] + H+ [cytosol] + Phosphate [cytosol] + R Acetoin [cytosol]
   Genes: NZ_AP025240_1_1648 and NZ_AP025240_1_2805 and NZ_AP025240_1_3270

83. Acetoin efflux  via ABC system
   ATP [cytosol] + H2O [cytosol] + R Acetoin [cytosol] -> ADP [cytosol] + H+ [cytosol] + Phosphate [cytosol] + R Acetoin [extracellular space]
   Genes: NZ_AP025240_1_1648 and NZ_AP025240_1_2805 and NZ_AP025240_1_3270

84. Cobalt transport via ABC system
   ATP [cytosol] + H2O [cytosol] + Co2+ [extracellular space] -> ADP [cytosol] + Co2+ [cytosol] + H+ [cytosol] + Phosphate [cytosol]
   Genes: NZ_AP025240_1_1259 or NZ_AP025240_1_2016 or NZ_AP025240_1_308

85. Cobalt (Co+2) transport via diffusion (extracellular to cytoplasm)
   Co2+ [cytosol] <-> Co2+ [extracellular space]
   Genes: NZ_AP025240_1_2705

86. D-ribose transport via ABC system, EC 3.6.3.17
   ATP [cytosol] + H2O [cytosol] + D-Ribose [extracellular space] -> ADP [cytosol] + H+ [cytosol] + Phosphate [cytosol] + D-Ribose [cytosol]
   Genes: NZ_AP025240_1_2753 or NZ_AP025240_1_3408 or NZ_AP025240_1_96

87. D ribose transport out via ABC system
   ATP [cytosol] + H2O [cytosol] + D-Ribose [cytosol] -> ADP [cytosol] + H+ [cytosol] + Phosphate [cytosol] + D-Ribose [extracellular space]
   Genes: NZ_AP025240_1_3408

Genes: NZ_AP025240_1_1648, NZ_AP025240_1_2805, NZ_AP025240_1_3270, NZ_AP025240_1_3597, NZ_AP025240_1_308, NZ_AP025240_1_3825, NZ_AP025240_1_1408, NZ_AP025240_1_2476, NZ_AP025240_1_2503, NZ_AP025240_1_3613, NZ_AP025240_1_1259, NZ_AP025240_1_2016, NZ_AP025240_1_2705, NZ_AP025240_1_94, NZ_AP025240_1_3154, NZ_AP025240_1_2081, NZ_AP025240_1_2820, NZ_AP025240_1_4103, NZ_AP025240_1_503, NZ_AP025240_1_2788, NZ_AP025240_1_3219, NZ_AP025240_1_3394, NZ_AP025240_1_2600, NZ_AP025240_1_1782, NZ_AP025240_1_1780, NZ_AP025240_1_195, NZ_AP025240_1_205, NZ_AP025240_1_3593, NZ_AP025240_1_501, NZ_AP025240_1_3347, NZ_AP025240_1_3348, NZ_AP025240_1_3349, NZ_AP025240_1_3487, NZ_AP025240_1_1601, NZ_AP025240_1_2306, NZ_AP025240_1_3343, NZ_AP025240_1_3342, NZ_AP025240_1_3344, NZ_AP025240_1_812, NZ_AP025240_1_3301, NZ_AP025240_1_3176, NZ_AP025240_1_955, NZ_AP025240_1_1911, NZ_AP025240_1_1203, NZ_AP025240_1_1204, NZ_AP025240_1_1869, NZ_AP025240_1_2746, NZ_AP025240_1_3308, NZ_AP025240_1_3309, NZ_AP025240_1_3311, NZ_AP025240_1_3312, NZ_AP025240_1_3313, NZ_AP025240_1_1733, NZ_AP025240_1_1736, NZ_AP025240_1_1739, NZ_AP025240_1_1741, NZ_AP025240_1_1742, NZ_AP025240_1_3977, NZ_AP025240_1_1589, NZ_AP025240_1_3909, NZ_AP025240_1_3910, NZ_AP025240_1_3911, NZ_AP025240_1_3912, NZ_AP025240_1_1556, NZ_AP025240_1_3522, NZ_AP025240_1_3521, NZ_AP025240_1_2753, NZ_AP025240_1_3408, NZ_AP025240_1_96, NZ_AP025240_1_3853, NZ_AP025240_1_3854, NZ_AP025240_1_3855, NZ_AP025240_1_3856, NZ_AP025240_1_3857, NZ_AP025240_1_3858, NZ_AP025240_1_1240, NZ_AP025240_1_3520, NZ_AP025240_1_3523, NZ_AP025240_1_2523, NZ_AP025240_1_4027

Subsystem: Transport